One subsystem of Cetobacterium_A_sp_NWS_MAG_00009_testmultiplegenomes (TheMEMOLab/SalmonMicrobialGenomeAtlas_SMGA), a genome-scale metabolic model of an organism or community that the file does not name: 18 reactions and 3 genes.

1. Hydrolysis of L-alanyl-L-aspartate
   L-alanyl-L-aspartate + H2O ⇌ L-alanine + L-aspartate  (cytosol)
   Genes: Cetobacterium_A_sp._NWS_MAG_00009__testmultiplegenomes.RAST.CDS.653 or (Cetobacterium_A_sp._NWS_MAG_00009__testmultiplegenomes.RAST.CDS.915 or Cetobacterium_A_sp._NWS_MAG_00009__testmultiplegenomes.RAST.CDS.785)

2. Hydrolysis of L-alanyl-L-glutamine
   L-alanyl-L-glutamine + H2O ⇌ L-alanine + L-glutamine  (cytosol)
   Genes: Cetobacterium_A_sp._NWS_MAG_00009__testmultiplegenomes.RAST.CDS.653 or (Cetobacterium_A_sp._NWS_MAG_00009__testmultiplegenomes.RAST.CDS.785 or Cetobacterium_A_sp._NWS_MAG_00009__testmultiplegenomes.RAST.CDS.915)

3. Hydrolysis of L-alanyl-L-glutamate
   L-alanyl-L-glutamate + H2O ⇌ L-alanine + L-glutamate  (cytosol)
   Genes: Cetobacterium_A_sp._NWS_MAG_00009__testmultiplegenomes.RAST.CDS.653 or (Cetobacterium_A_sp._NWS_MAG_00009__testmultiplegenomes.RAST.CDS.785 or Cetobacterium_A_sp._NWS_MAG_00009__testmultiplegenomes.RAST.CDS.915)

4. Hydrolysis of L-alanylglycine
   L-alanylglycine + H2O ⇌ L-alanine + Glycine  (cytosol)
   Genes: Cetobacterium_A_sp._NWS_MAG_00009__testmultiplegenomes.RAST.CDS.653 or (Cetobacterium_A_sp._NWS_MAG_00009__testmultiplegenomes.RAST.CDS.785 or Cetobacterium_A_sp._NWS_MAG_00009__testmultiplegenomes.RAST.CDS.915)

5. Hydrolysis of L-alanyl-L-histidine
   L-alanyl-L-histidine + H2O ⇌ L-alanine + L-histidine  (cytosol)
   Genes: Cetobacterium_A_sp._NWS_MAG_00009__testmultiplegenomes.RAST.CDS.653 or (Cetobacterium_A_sp._NWS_MAG_00009__testmultiplegenomes.RAST.CDS.915 or Cetobacterium_A_sp._NWS_MAG_00009__testmultiplegenomes.RAST.CDS.785)

6. Hydrolysis of L-alanyl-L-leucine
   L-alanyl-L-leucine + H2O ⇌ L-alanine + L-leucine  (cytosol)
   Genes: Cetobacterium_A_sp._NWS_MAG_00009__testmultiplegenomes.RAST.CDS.653 or (Cetobacterium_A_sp._NWS_MAG_00009__testmultiplegenomes.RAST.CDS.915 or Cetobacterium_A_sp._NWS_MAG_00009__testmultiplegenomes.RAST.CDS.785)

7. Hydrolysis of L-alanyl-L-threonine
   L-alanyl-L-threonine + H2O ⇌ L-alanine + L-threonine  (cytosol)
   Genes: Cetobacterium_A_sp._NWS_MAG_00009__testmultiplegenomes.RAST.CDS.653 or (Cetobacterium_A_sp._NWS_MAG_00009__testmultiplegenomes.RAST.CDS.915 or Cetobacterium_A_sp._NWS_MAG_00009__testmultiplegenomes.RAST.CDS.785)

8. Hydrolysis of L-methionyl-L-alanine
   H2O + L-methionyl-L-alanine ⇌ L-alanine + L-methionine  (cytosol)
   Genes: Cetobacterium_A_sp._NWS_MAG_00009__testmultiplegenomes.RAST.CDS.653 or (Cetobacterium_A_sp._NWS_MAG_00009__testmultiplegenomes.RAST.CDS.785 or Cetobacterium_A_sp._NWS_MAG_00009__testmultiplegenomes.RAST.CDS.915)

9. Hydrolysis of Glycyl-L-methionine
   Glycyl-L-methionine + H2O ⇌ Glycine + L-methionine  (cytosol)
   Genes: Cetobacterium_A_sp._NWS_MAG_00009__testmultiplegenomes.RAST.CDS.653 or (Cetobacterium_A_sp._NWS_MAG_00009__testmultiplegenomes.RAST.CDS.785 or Cetobacterium_A_sp._NWS_MAG_00009__testmultiplegenomes.RAST.CDS.915)

10. Hydrolysis of Glycyl-L-asparagine
   Glycyl-L-asparagine + H2O ⇌ L-asparagine + Glycine  (cytosol)
   Genes: Cetobacterium_A_sp._NWS_MAG_00009__testmultiplegenomes.RAST.CDS.653 or (Cetobacterium_A_sp._NWS_MAG_00009__testmultiplegenomes.RAST.CDS.785 or Cetobacterium_A_sp._NWS_MAG_00009__testmultiplegenomes.RAST.CDS.915)

11. Hydrolysis of Glycyl-L-aspartate
   Glycyl-L-aspartate + H2O ⇌ L-aspartate + Glycine  (cytosol)
   Genes: Cetobacterium_A_sp._NWS_MAG_00009__testmultiplegenomes.RAST.CDS.653 or (Cetobacterium_A_sp._NWS_MAG_00009__testmultiplegenomes.RAST.CDS.915 or Cetobacterium_A_sp._NWS_MAG_00009__testmultiplegenomes.RAST.CDS.785)

12. Hydrolysis of Glycyl-L-glutamine
   Glycyl-L-glutamine + H2O ⇌ L-glutamine + Glycine  (cytosol)
   Genes: Cetobacterium_A_sp._NWS_MAG_00009__testmultiplegenomes.RAST.CDS.653 or (Cetobacterium_A_sp._NWS_MAG_00009__testmultiplegenomes.RAST.CDS.785 or Cetobacterium_A_sp._NWS_MAG_00009__testmultiplegenomes.RAST.CDS.915)

13. Hydrolysis of Glycyl-L-glutamate
   Glycyl-L-glutamate + H2O ⇌ L-glutamate + Glycine  (cytosol)
   Genes: Cetobacterium_A_sp._NWS_MAG_00009__testmultiplegenomes.RAST.CDS.653 or (Cetobacterium_A_sp._NWS_MAG_00009__testmultiplegenomes.RAST.CDS.785 or Cetobacterium_A_sp._NWS_MAG_00009__testmultiplegenomes.RAST.CDS.915)

14. Hydrolysis of Glycylleucine, EC 3.4.11.2
   Glycylleucine + H2O ⇌ Glycine + L-leucine  (cytosol)
   Genes: Cetobacterium_A_sp._NWS_MAG_00009__testmultiplegenomes.RAST.CDS.653 or (Cetobacterium_A_sp._NWS_MAG_00009__testmultiplegenomes.RAST.CDS.785 or Cetobacterium_A_sp._NWS_MAG_00009__testmultiplegenomes.RAST.CDS.915)

15. Hydrolysis of Glycylphenylalanine, EC 3.4.11.2, 3.4.13
   Glycylphenylalanine + H2O ⇌ Glycine + L-phenylalanine  (cytosol)
   Genes: Cetobacterium_A_sp._NWS_MAG_00009__testmultiplegenomes.RAST.CDS.653 or (Cetobacterium_A_sp._NWS_MAG_00009__testmultiplegenomes.RAST.CDS.785 or Cetobacterium_A_sp._NWS_MAG_00009__testmultiplegenomes.RAST.CDS.915)

16. Hydrolysis of Prolylglycine, EC 3.4.13.18
   Glycylproline + H2O ⇌ Glycine + L-proline  (cytosol)
   Genes: Cetobacterium_A_sp._NWS_MAG_00009__testmultiplegenomes.RAST.CDS.653 or (Cetobacterium_A_sp._NWS_MAG_00009__testmultiplegenomes.RAST.CDS.915 or Cetobacterium_A_sp._NWS_MAG_00009__testmultiplegenomes.RAST.CDS.785)

17. Hydrolysis of Glycyl-L-tyrosine
   Glycyl-L-tyrosine + H2O ⇌ Glycine + L-tyrosine  (cytosol)
   Genes: Cetobacterium_A_sp._NWS_MAG_00009__testmultiplegenomes.RAST.CDS.653 or (Cetobacterium_A_sp._NWS_MAG_00009__testmultiplegenomes.RAST.CDS.915 or Cetobacterium_A_sp._NWS_MAG_00009__testmultiplegenomes.RAST.CDS.785)

18. Gly-Cys aminopeptidase
   Gly-Cys + H2O → L-cysteine + Glycine  (cytosol)
   Genes: Cetobacterium_A_sp._NWS_MAG_00009__testmultiplegenomes.RAST.CDS.653 or (Cetobacterium_A_sp._NWS_MAG_00009__testmultiplegenomes.RAST.CDS.785 or Cetobacterium_A_sp._NWS_MAG_00009__testmultiplegenomes.RAST.CDS.915)

Genes: Cetobacterium_A_sp._NWS_MAG_00009__testmultiplegenomes.RAST.CDS.653, Cetobacterium_A_sp._NWS_MAG_00009__testmultiplegenomes.RAST.CDS.915, Cetobacterium_A_sp._NWS_MAG_00009__testmultiplegenomes.RAST.CDS.785

Subsystem: Peptide metabolism